Cofactor and Prosthetic Group Biosynthesis in Halobacteroides halobius DSM 5150
Subsystem of KBase model GCF_000328625.1, a genome-scale metabolic model of Halobacteroides halobius DSM 5150. It holds 5 reactions and 13 genes.
The model file names no subsystems; reactions are grouped by the subsystem or pathway that their identifiers have in BiGG, VMH, KEGG or MetaCyc, so a group may be only a fragment of its pathway.

reaction | equation | compartment | EC | gene rule | PMID
rxn08180_c0: Biotin synthase | S-Adenosyl-L-methionine + S + Dethiobiotin -> L-Methionine + H+ + BIOT + 5'-Deoxyadenosine | cytosol | 2.8.1.6 | HALHA_RS01655 | -
rxn05293_c0: 2C-methyl-D-erythritol 2,4 cyclodiphosphate dehydratase | NADH + H+ + 2-C-methyl-D-erythritol2-4-cyclodiphosphate -> H2O + NAD + 1-Hydroxy-2-methyl-2-butenyl 4-diphosphate | cytosol | - | HALHA_RS03415 | -
rxn09310_c0: thiazole phosphate synthesis | ATP + L-Tyrosine + L-Cysteine + 1-deoxy-D-xylulose5-phosphate -> H2O + CO2 + PPi + AMP + L-Alanine + 2 H+ + 4-Methyl-5--2-phosphoethyl-thiazole + 4-Hydroxy-benzylalcohol | cytosol | - | HALHA_RS08910 and HALHA_RS10530 and HALHA_RS01625 and HALHA_RS12830 and HALHA_RS11465 and HALHA_RS11470 and HALHA_RS10675 and HALHA_RS02335 and HALHA_RS06430 and HALHA_RS06440 and HALHA_RS06650 | -
rxn10094_c0: S-adenosylmethione:2-demethylmenaquinone methyltransferase | S-Adenosyl-L-methionine + 2-Demethylmenaquinone 8 -> S-Adenosyl-homocysteine + H+ + Menaquinone 8 | cytosol | - | - | -
rxn08131_c0: 4-amino-2-methyl-5-phosphomethylpyrimidine synthetase | H2O + NAD + AIR -> NADH + 2 Formate + 4 H+ + 4-Amino-5-phosphomethyl-2-methylpyrimidine | cytosol | - | - | -